A KEGG organism pathway
Organism: Anaplasma phagocytophilum Dog2 (Prokaryotes > Bacteria > Alphaproteobacteria > Anaplasma)
Projected from a reference pathway through KEGG orthologs, so not all of it need apply to this organism.

Reactions:
* 4-Phospho-L-aspartate => L-Aspartate 4-semialdehyde. L-Aspartate 4-semialdehyde + Orthophosphate + NADP+ <=> 4-Phospho-L-aspartate + NADPH + H+ (R02291, EC 1.2.1.11). Catalysed by aspartate-semialdehyde dehydrogenase: YYY_06315.
* Glycine <=> L-Serine. 5,10-Methylenetetrahydrofolate + Glycine + H2O <=> Tetrahydrofolate + L-Serine (R00945, EC 2.1.2.1). Catalysed by glycine hydroxymethyltransferase: YYY_00755.
* Dihydrolipoylprotein => Lipoylprotein. Dihydrolipoylprotein + NAD+ <=> Lipoylprotein + NADH + H+ (R03815, EC 1.8.1.4). Catalysed by dihydrolipoyl dehydrogenase: YYY_01935, YYY_00315, YYY_04940.
* Glycine => 5-Aminolevulinate. Succinyl-CoA + Glycine <=> 5-Aminolevulinate + CoA + CO2 (R00830, EC 2.3.1.37). Catalysed by 5-aminolevulinate synthase: YYY_05815.
* L-Serine => Phosphatidylserine. CDP-diacylglycerol + L-Serine <=> CMP + Phosphatidylserine (R01800, EC 2.7.8.8). Catalysed by CDP-diacylglycerol---serine O-phosphatidyltransferase: YYY_02635.
* 2-Phospho-D-glycerate <=> 3-Phospho-D-glycerate (R01518, EC 5.4.2.12). Catalysed by 2,3-bisphosphoglycerate-independent phosphoglycerate mutase: YYY_01915.

The pathway described above: Glycine, serine and threonine metabolism - Anaplasma phagocytophilum Dog2
KEGG pathway apd00260
Class: Metabolism > Amino acid metabolism

Serine is derived from 3-phospho-D-glycerate, an intermediate of glycolysis, and glycine is derived from serine. Threonine is an essential amino acid, which animals cannot synthesize. In bacteria and plants, threonine is derived from aspartate.
